AGORA2 Streptococcus agalactiae MRI Z1 022: Ubiquinone and other terpenoid-quinone biosynthesis
Organism: Streptococcus agalactiae MRI Z1 022
20 reactions and 2 genes.

reaction | equation | compartment | EC | gene rule | PMID
CHRPL: Chorismate pyruvate lyase | chorismate → 4-hydroxybenzoate + Pyruvate | cytosol | 4.1.3.40 | - | -
HBZOPT: Hydroxybenzoate octaprenyltransferase | 4-hydroxybenzoate + all-trans-Octaprenyl diphosphate → 3-Octaprenyl-4-hydroxybenzoate + Diphosphate | cytosol | 2.5.1.39 | - | -
OPHBDC: Octaprenyl-hydroxybenzoate decarboxylase | 3-Octaprenyl-4-hydroxybenzoate + H+ → 2-Octaprenylphenol + CO2 | cytosol | 4.1.1.- | - | -
OPHHX3: 2-Octaprenylphenol hydroxylase (anaerobic) | 2-Octaprenylphenol + 2 ATP + 3 H2O + NAD+ → 2-Octaprenyl-6-hydroxyphenol + 2 ADP + 3 H+ + NADH + 2 phosphate | cytosol | - | - | -
OHPHM: 2-octaprenyl-6-hydroxyphenol methylase | 2-Octaprenyl-6-hydroxyphenol + S-Adenosyl-L-methionine → 2-Octaprenyl-6-methoxyphenol + S-Adenosyl-L-homocysteine + H+ | cytosol | 2.1.1.222, 2.1.1.64 | - | -
OMPHHX3: 2-octaprenyl-6-methoxyphenol hydroxylase (anaerobic) | 2-Octaprenyl-6-methoxyphenol + 2 ATP + 3 H2O + NAD+ → 2-Octaprenyl-6-methoxy-1,4-benzoquinol + 2 ADP + 3 H+ + NADH + 2 phosphate | cytosol | 1.14.13.- | - | -
OMBZLM: 2-Octaprenyl-6-methoxy-benzoquinol methylase | 2-Octaprenyl-6-methoxy-1,4-benzoquinol + S-Adenosyl-L-methionine → 2-Octaprenyl-3-methyl-6-methoxy- 1,4-benzoquinol + S-Adenosyl-L-homocysteine + H+ | cytosol | 2.1.1.201 | - | -
OMMBLHX3: 2-Octaprenyl-3-methyl-6-methoxy-1,4-benzoquinol hydroxylase (anaerobic) | 2-Octaprenyl-3-methyl-6-methoxy- 1,4-benzoquinol + 2 ATP + 3 H2O + NAD+ → 2-Octaprenyl-3-methyl-5-hydroxy-6-methoxy-1,4-benzoquinol + 2 ADP + 3 H+ + NADH + 2 phosphate | cytosol | 1.14.13.- | - | -
DMQMT: 3-Dimethylubiquinonol 3-methyltransferase | 2-Octaprenyl-3-methyl-5-hydroxy-6-methoxy-1,4-benzoquinol + S-Adenosyl-L-methionine → S-Adenosyl-L-homocysteine + H+ + Ubiquinol-8 | cytosol | 2.1.1.64 | - | -
AMMQT7rev: S-adenosylmethione:2-demthylmenaquinone methyltransferase (menaquinone 7), reversed | S-Adenosyl-L-homocysteine + H+ + Menaquinone 7 → 2-Demethylmenaquinone 7 + S-Adenosyl-L-methionine | cytosol | 2.1.1.163 | - | -
DHNAOT7: 1,4-dihydroxy-2-naphthoate polyprenyltransferase | 2-Demethylmenaquinone 7 + CO2 + NADH + Diphosphate → 1,4-Dihydroxy-2-naphthoate + all-trans-Heptaprenyl diphosphate + NAD+ | cytosol | 2.5.1.74 | - | -
DHNAOPT: 1,4-dihydroxy-2-naphthoate octaprenyltransferase (EC 2.5.1.74) | 1,4-Dihydroxy-2-naphthoate + Phytyl diphosphate ⇌ CO2 + Demethylphylloquinone + H+ + Diphosphate | cytosol | 2.5.1.74 | QOR44_RS08485 | -
DHNAOT: 1,4-dihydroxy-2-naphthoate octaprenyltransferase | 1,4-Dihydroxy-2-naphthoate + all-trans-Octaprenyl diphosphate → 2-Demethylmenaquinone 8 + CO2 + H+ + Diphosphate | cytosol | - | 1154864.3.1095.peg | -
AMMQT8: S-adenosylmethione:2-demthylmenaquinone methyltransferase (menaquinone 8) | 2-Demethylmenaquinone 8 + S-Adenosyl-L-methionine → S-Adenosyl-L-homocysteine + H+ + Menaquinone 8 | cytosol | - | - | -
DHNAOT4: 1,4-dihydroxy-2-naphthoate octaprenyltransferase | 1,4-Dihydroxy-2-naphthoate + H+ + all-trans-Octaprenyl diphosphate → 2-Demethylmenaquinol 8 + CO2 + Diphosphate | cytosol | 2.5.1.74 | QOR44_RS08485 | -
2S6HCC: 2 succinyl 6 hydroxy 2 4 cyclohexadiene 1 carboxylate synthase | 2-Oxoglutarate + H+ + Isochorismate ⇌ 2-Succinyl-6-hydroxy-2,4-cyclohexadiene-1-carboxylate + CO2 + Pyruvate | cytosol | 4.2.99.20, 2.2.1.9 | - | -
SUCBZS: O-succinylbenzoate-CoA synthase | 2-Succinyl-6-hydroxy-2,4-cyclohexadiene-1-carboxylate → H2O + o-Succinylbenzoate | cytosol | 4.2.1.- | - | -
SUCBZL: o-succinylbenzoate-CoA ligase | ATP + CoA + o-Succinylbenzoate → AMP + Diphosphate + O-Succinylbenzoyl-CoA | cytosol | 6.2.1.26 | - | -
NPHS: naphthoate synthase | O-Succinylbenzoyl-CoA → CoA + 1,4-Dihydroxy-2-naphthoate | cytosol | 4.1.3.36 | - | -
ICHORS: isochorismate synthase | chorismate ⇌ Isochorismate | cytosol | 5.4.99.6 | - | -